NP_bin_48_pep (JianfengLiu1/Biohydrogen_GEMs_iMeta): Pentose phosphate pathway
Organism: an organism or community that the file does not name
13 reactions and 13 genes.
The model file names no subsystems; reactions are grouped by the subsystem or pathway that their identifiers have in BiGG, VMH, KEGG or MetaCyc, so a group may be only a fragment of its pathway.

1. Glucose 6 phosphate isomerase (G6PI), EC 5.1.3.15, 5.3.1.9
   D-Glucose 6-phosphate <-> Beta D glucose 6 phosphate  (cytosol)

2. Beta-D-Glucose-6-phosphate NADP+ 1-oxoreductase (G6PBDH), EC 1.1.1.363, 1.1.1.49
   Beta D glucose 6 phosphate + NADP+ -> 6-phospho-D-glucono-1,5-lactone + H+ + NADPH  (cytosol)

3. 6-phosphogluconolactonase (PGL), EC 3.1.1.31
   6-phospho-D-glucono-1,5-lactone + H2O -> 6-Phospho-D-gluconate + H+  (cytosol)
   Genes: NP_bin_48_GM000398

4. Phosphogluconate Dehydrogenase (GNDc)
   3 6-Phospho-D-gluconate + 3 NADP+ -> 3 CO2 + 3 NADPH + 3 D-Ribulose 5-phosphate  (cytosol)

5. Ribulose 5-phosphate 3-epimerase (RPE), EC 5.1.3.1
   D-Ribulose 5-phosphate <-> D-Xylulose 5-phosphate  (cytosol)
   Genes: NP_bin_48_GM000072 or NP_bin_48_GM001062

6. Phosphoketolase (xylulose-5-phosphate utilizing) (PKETX)
   Phosphate + D-Xylulose 5-phosphate -> Acetyl phosphate + Glyceraldehyde 3-phosphate + H2O  (cytosol)

7. Transaldolase (TALA), EC 2.2.1.2
   Glyceraldehyde 3-phosphate + Sedoheptulose 7-phosphate <-> D-Erythrose 4-phosphate + D-Fructose 6-phosphate  (cytosol)
   Genes: NP_bin_48_GM001241

8. Sedoheptulose 1,7-bisphosphate D-glyceraldehyde-3-phosphate-lyase (FBA3), EC 4.1.2.13
   Sedoheptulose 1,7-bisphosphate <-> Dihydroxyacetone phosphate + D-Erythrose 4-phosphate  (cytosol)
   Genes: NP_bin_48_GM000023 or NP_bin_48_GM000600

9. Transketolase (TKT2), EC 2.2.1.1
   D-Erythrose 4-phosphate + D-Xylulose 5-phosphate <-> D-Fructose 6-phosphate + Glyceraldehyde 3-phosphate  (cytosol)
   Genes: NP_bin_48_GM000121 or NP_bin_48_GM000122 or NP_bin_48_GM001157 or NP_bin_48_GM001158 or (NP_bin_48_GM001157 and NP_bin_48_GM001158)

10. Transketolase (TKT1), EC 2.2.1.1
   Alpha-D-Ribose 5-phosphate + D-Xylulose 5-phosphate <-> Glyceraldehyde 3-phosphate + Sedoheptulose 7-phosphate  (cytosol)
   Genes: NP_bin_48_GM000121 or NP_bin_48_GM000122 or NP_bin_48_GM001157 or NP_bin_48_GM001158 or (NP_bin_48_GM001157 and NP_bin_48_GM001158)

11. Phosphofructokinase (s7p) (PFK_3), EC 2.7.1.11
   ATP + Sedoheptulose 7-phosphate -> ADP + H+ + Sedoheptulose 1,7-bisphosphate  (cytosol)
   Genes: NP_bin_48_GM000888

12. Ribose-5-phosphate isomerase (RPI), EC 5.3.1.6
   Alpha-D-Ribose 5-phosphate <-> D-Ribulose 5-phosphate  (cytosol)
   Genes: NP_bin_48_GM000046 or NP_bin_48_GM000071 or (NP_bin_48_GM000046 and NP_bin_48_GM000071)

13. Phosphogluconate dehydrogenase (GND), EC 1.1.1.351, 1.1.1.44
   6-Phospho-D-gluconate + NADP+ -> CO2 + NADPH + D-Ribulose 5-phosphate  (cytosol)

Genes: NP_bin_48_GM000023, NP_bin_48_GM000600, NP_bin_48_GM000888, NP_bin_48_GM000398, NP_bin_48_GM000072, NP_bin_48_GM001062, NP_bin_48_GM000046, NP_bin_48_GM000071, NP_bin_48_GM001241, NP_bin_48_GM000121, NP_bin_48_GM000122, NP_bin_48_GM001157, NP_bin_48_GM001158